Carbon metabolism - Dermatophagoides farinae (American house dust mite)
KEGG pathway dfr01200
Organism: Dermatophagoides farinae (American house dust mite) (Eukaryotes > Animals > other Arthropods > Chelicerates)
Genes are placed on KEGG's reference pathway by orthology. The organism may not use every step.
Only part of this genome's gene assignments is listed here.
Class: Pathway map

Carbon metabolism is the most basic aspect of life. This map presents an overall view of central carbon metabolism, where the number of carbons is shown for each compound denoted by a circle, excluding a cofactor (CoA, CoM, THF, or THMPT) that is replaced by an asterisk. The map contains carbon utilization pathways of glycolysis (map00010), pentose phosphate pathway (map00030), and citrate cycle (map00020), and six known carbon fixation pathways (map00710 and map00720) as well as some pathways of methane metabolism (map00680). The six carbon fixation pathways are: (1) reductive pentose phosphate cycle (Calvin cycle) in plants and cyanobacteria that perform oxygenic photosynthesis, (2) reductive citrate cycle in photosynthetic green sulfur bacteria and some chemolithoautotrophs, (3) 3-hydroxypropionate bi-cycle in photosynthetic green nonsulfur bacteria, two variants of 4-hydroxybutyrate pathways in Crenarchaeota called (4) hydroxypropionate-hydroxybutyrate cycle and (5) dicarboxylate-hydroxybutyrate cycle, and (6) reductive acetyl-CoA pathway in methanogenic bacteria.

[Pentose phosphate pathway (Pentose phosphate cycle) (module M00004, complete in this genome)]
1) beta-D-Glucose 6-phosphate => D-Glucono-1,5-lactone 6-phosphate. beta-D-Glucose 6-phosphate + NADP+ <=> D-Glucono-1,5-lactone 6-phosphate + NADPH + H+ (R02736, EC 1.1.1.363, 1.1.1.49). Catalysed by glucose-6-phosphate 1-dehydrogenase: 124495756, Zw (124498671). Alternatively: beta-D-Glucose 6-phosphate + NAD+ <=> D-Glucono-1,5-lactone 6-phosphate + NADH + H+ (R10907, EC 1.1.1.363). Catalysed by glucose-6-phosphate 1-dehydrogenase: 124495756, Zw.
2) D-Glucono-1,5-lactone 6-phosphate => 6-Phospho-D-gluconate. D-Glucono-1,5-lactone 6-phosphate + H2O <=> 6-Phospho-D-gluconate (R02035, EC 3.1.1.31). Catalysed by 6-phosphogluconolactonase: Pgls (124498332).
3) 6-Phospho-D-gluconate => D-Ribulose 5-phosphate. 6-Phospho-D-gluconate + NADP+ <=> D-Ribulose 5-phosphate + CO2 + NADPH + H+ (R01528, EC 1.1.1.44). Catalysed by 6-phosphogluconate dehydrogenase: Pgd (124500549). Alternatively: 6-Phospho-D-gluconate + NAD+ <=> D-Ribulose 5-phosphate + CO2 + NADH + H+ (R10221, EC 1.1.1.343). Catalysed by 6-phosphogluconate dehydrogenase: Pgd.
4) D-Ribulose 5-phosphate <=> D-Xylulose 5-phosphate (R01529, EC 5.1.3.1). Catalysed by ribulose-phosphate 3-epimerase: Rpe (124499385).
5) From the product of step 3: D-Ribulose 5-phosphate <=> D-Ribose 5-phosphate. D-Ribose 5-phosphate <=> D-Ribulose 5-phosphate (R01056, EC 5.3.1.6). Catalysed by ribose 5-phosphate isomerase A: Rpi (124492808).
6) D-Ribose 5-phosphate + D-Xylulose 5-phosphate <=> Sedoheptulose 7-phosphate + D-Glyceraldehyde 3-phosphate. Sedoheptulose 7-phosphate + D-Glyceraldehyde 3-phosphate <=> D-Ribose 5-phosphate + D-Xylulose 5-phosphate (R01641, EC 2.2.1.1). Catalysed by transketolase: 124489817.
7) Sedoheptulose 7-phosphate + D-Glyceraldehyde 3-phosphate <=> D-Erythrose 4-phosphate + D-Fructose 6-phosphate (R08575, EC 2.2.1.2). Catalysed by transaldolase: Taldo (124490026).
8) D-Erythrose 4-phosphate + D-Xylulose 5-phosphate <=> D-Fructose 6-phosphate + D-Glyceraldehyde 3-phosphate. D-Fructose 6-phosphate + D-Glyceraldehyde 3-phosphate <=> D-Erythrose 4-phosphate + D-Xylulose 5-phosphate (R01067, EC 2.2.1.1). Catalysed by transketolase: 124489817.
9) D-Fructose 6-phosphate <=> alpha-D-Glucose 6-phosphate. alpha-D-Glucose 6-phosphate <=> D-Fructose 6-phosphate (R13199, EC 5.3.1.9). Catalysed by glucose-6-phosphate isomerase: Pgi (124490141).
10) alpha-D-Glucose 6-phosphate <=> beta-D-Glucose 6-phosphate (R02739, EC 5.3.1.9). Catalysed by glucose-6-phosphate isomerase: Pgi.

[Glycolysis (Embden-Meyerhof pathway), glucose => pyruvate (module M00001, complete in this genome)]
1) alpha-D-Glucose => alpha-D-Glucose 6-phosphate. ATP + alpha-D-Glucose <=> ADP + alpha-D-Glucose 6-phosphate (R01786, EC 2.7.1.1). Catalysed by hexokinase: 124498523. Alternatively: alpha-D-Glucose + ADP <=> alpha-D-Glucose 6-phosphate + AMP (R09085, EC 2.7.1.147). Catalysed by ADP-dependent glucokinase: 124492936.
2) alpha-D-Glucose 6-phosphate <=> D-Fructose 6-phosphate. Reaction R13199 (Pgi), as in step 9 of module M00004.
3) D-Fructose 6-phosphate => D-Fructose 1,6-bisphosphate. ATP + D-Fructose 6-phosphate <=> ADP + D-Fructose 1,6-bisphosphate (R00756, EC 2.7.1.11). Catalysed by 6-phosphofructokinase 1: 124490608, Pfk (124491280).
4) D-Fructose 1,6-bisphosphate <=> Glycerone phosphate + D-Glyceraldehyde 3-phosphate (R01068, EC 4.1.2.13). Catalysed by fructose-bisphosphate aldolase, class I: 124497314, Ald1 (124499704).
5) Glycerone phosphate <=> D-Glyceraldehyde 3-phosphate. D-Glyceraldehyde 3-phosphate <=> Glycerone phosphate (R01015, EC 5.3.1.1). Catalysed by triosephosphate isomerase (TIM): Tpi (124491625).
6) D-Glyceraldehyde 3-phosphate <=> 3-Phospho-D-glyceroyl phosphate. D-Glyceraldehyde 3-phosphate + Orthophosphate + NAD+ <=> 3-Phospho-D-glyceroyl phosphate + NADH + H+ (R01061, EC 1.2.1.12). Catalysed by glyceraldehyde 3-phosphate dehydrogenase (phosphorylating): 124493536.
7) 3-Phospho-D-glyceroyl phosphate <=> 3-Phospho-D-glycerate. ATP + 3-Phospho-D-glycerate <=> ADP + 3-Phospho-D-glyceroyl phosphate (R01512, EC 2.7.2.3). Catalysed by phosphoglycerate kinase: Pgk (124491441), 142598122.
8) 3-Phospho-D-glycerate <=> 2-Phospho-D-glycerate. 2-Phospho-D-glycerate <=> 3-Phospho-D-glycerate (R01518, EC 5.4.2.12). Catalysed by 2,3-bisphosphoglycerate-independent phosphoglycerate mutase: 124496201.
9) 2-Phospho-D-glycerate <=> Phosphoenolpyruvate. 2-Phospho-D-glycerate <=> Phosphoenolpyruvate + H2O (R00658, EC 4.2.1.11). Catalysed by enolase 1/2/3: Eno (124494560).
10) Phosphoenolpyruvate => Pyruvate. ATP + Pyruvate <=> ADP + Phosphoenolpyruvate (R00200, EC 2.7.1.40). Catalysed by pyruvate kinase: 124492075, 124494495, 124496312.

[Citrate cycle, first carbon oxidation, oxaloacetate => 2-oxoglutarate (module M00010, complete in this genome)]
1) Oxaloacetate + Acetyl-CoA <=> Citrate. Citrate + CoA <=> Acetyl-CoA + H2O + Oxaloacetate (R00351, EC 2.3.3.1). Catalysed by citrate synthase: kdn (124499281).
2) Citrate => Isocitrate. Citrate <=> cis-Aconitate + H2O (R01325, EC 4.2.1.3). Catalysed by aconitate hydratase: 124490703, mAcon1 (124496583). Then: Isocitrate <=> cis-Aconitate + H2O (R01900, EC 4.2.1.3). Catalysed by aconitate hydratase: 124490703, mAcon1. Alternatively: Citrate <=> Isocitrate (R01324, EC 4.2.1.3). Catalysed by aconitate hydratase: 124490703, mAcon1.
3) Isocitrate => 2-Oxoglutarate. Isocitrate + NADP+ <=> Oxalosuccinate + NADPH + H+ (R01899, EC 1.1.1.42). Catalysed by isocitrate dehydrogenase: Idh (124496191). Then: Oxalosuccinate <=> 2-Oxoglutarate + CO2 (R00268, EC 1.1.1.42). Catalysed by isocitrate dehydrogenase: Idh. Alternatively: Isocitrate + NADP+ <=> 2-Oxoglutarate + CO2 + NADPH + H+ (R00267, EC 1.1.1.42). Catalysed by isocitrate dehydrogenase: Idh. Alternatively: Isocitrate + NAD+ <=> 2-Oxoglutarate + CO2 + NADH + H+ (R00709, EC 1.1.1.41). Catalysed by isocitrate dehydrogenase (NAD+): Idh3a (124496249), Idh3g (124497560), Idh3b (124498295).

[Glycine cleavage system (module M00621, complete in this genome)]
1) Glycine + Lipoylprotein <=> [Protein]-S8-aminomethyldihydrolipoyllysine + CO2 (R03425, EC 1.4.4.2). Catalysed by glycine cleavage system P protein (glycine dehydrogenase): 124499857.
2) [Protein]-S8-aminomethyldihydrolipoyllysine + Tetrahydrofolate <=> Dihydrolipoylprotein + 5,10-Methylenetetrahydrofolate + Ammonia (R04125, EC 2.1.2.10). Catalysed by glycine cleavage system T protein (aminomethyltransferase): 124498619.
3) Dihydrolipoylprotein => Lipoylprotein. Dihydrolipoylprotein + NAD+ <=> Lipoylprotein + NADH + H+ (R03815, EC 1.8.1.4). Catalysed by dihydrolipoyl dehydrogenase: 124494237.
4) From the substrate of step 2: Glycine + Tetrahydrofolate => Ammonia + 5,10-Methylenetetrahydrofolate. Glycine + Tetrahydrofolate + NAD+ <=> 5,10-Methylenetetrahydrofolate + Ammonia + CO2 + NADH + H+ (R01221, EC 1.4.1.27). Catalysed by glycine cleavage system P protein (glycine dehydrogenase): 124499857; dihydrolipoyl dehydrogenase: 124494237; glycine cleavage system T protein (aminomethyltransferase): 124498619; glycine cleavage system H protein: ppl (124492241).

[Serine biosynthesis, glycerate-3P => serine (module M00020, complete in this genome)]
1) 3-Phospho-D-glycerate => 3-Phosphonooxypyruvate. 3-Phospho-D-glycerate + NAD+ <=> 3-Phosphonooxypyruvate + NADH + H+ (R01513, EC 1.1.1.95). Catalysed by D-3-phosphoglycerate dehydrogenase / 2-oxoglutarate reductase: 124490689.
2) 3-Phosphonooxypyruvate => O-Phospho-L-serine. O-Phospho-L-serine + 2-Oxoglutarate <=> 3-Phosphonooxypyruvate + L-Glutamate (R04173, EC 2.6.1.52). Catalysed by phosphoserine aminotransferase: 124496021.
3) O-Phospho-L-serine => L-Serine. O-Phospho-L-serine + H2O <=> L-Serine + Orthophosphate (R00582, EC 3.1.3.3). Catalysed by phosphoserine phosphatase: aay (124496505).

[Propanoyl-CoA metabolism, propanoyl-CoA => succinyl-CoA (module M00741, complete in this genome)]
1) Propanoyl-CoA => (S)-Methylmalonyl-CoA. ATP + Propanoyl-CoA + HCO3- <=> ADP + Orthophosphate + (S)-Methylmalonyl-CoA (R01859, EC 6.4.1.3). Catalysed by propionyl-CoA carboxylase alpha subunit: 124492190; propionyl-CoA carboxylase beta subunit: 124500401.
2) (S)-Methylmalonyl-CoA => (R)-Methylmalonyl-CoA. (R)-Methylmalonyl-CoA <=> (S)-Methylmalonyl-CoA (R02765, EC 5.1.99.1). Catalysed by methylmalonyl-CoA/ethylmalonyl-CoA epimerase: 124494428.
3) (R)-Methylmalonyl-CoA <=> Succinyl-CoA (R00833, EC 5.4.99.2). Catalysed by methylmalonyl-CoA mutase: 124491540.

[Reductive pentose phosphate cycle (Calvin cycle) (module M00165, partly present)]
1) CO2 + D-Ribulose 1,5-bisphosphate => 3-Phospho-D-glycerate. Reaction R00024.
2) 3-Phospho-D-glycerate <=> 3-Phospho-D-glyceroyl phosphate. Reaction R01512 (Pgk, 142598122), as in step 7 of module M00001.
3) 3-Phospho-D-glyceroyl phosphate <=> D-Glyceraldehyde 3-phosphate. Reaction R01061 (124493536), as in step 6 of module M00001.
4) D-Glyceraldehyde 3-phosphate <=> Glycerone phosphate. Reaction R01015 (Tpi), as in step 5 of module M00001.
5) D-Glyceraldehyde 3-phosphate + Glycerone phosphate <=> D-Fructose 1,6-bisphosphate. Reaction R01068 (124497314, Ald1), as in step 4 of module M00001.
6) D-Fructose 1,6-bisphosphate => D-Fructose 6-phosphate. D-Fructose 1,6-bisphosphate + H2O <=> D-Fructose 6-phosphate + Orthophosphate (R00762, EC 3.1.3.11). Catalysed by fructose-1,6-bisphosphatase I: fbp (124493822).
7) D-Fructose 6-phosphate + D-Glyceraldehyde 3-phosphate <=> D-Erythrose 4-phosphate + D-Xylulose 5-phosphate. Reaction R01067 (124489817), as in step 8 of module M00004.
8) D-Erythrose 4-phosphate + Glycerone phosphate => Sedoheptulose 1,7-bisphosphate. Sedoheptulose 1,7-bisphosphate <=> Glycerone phosphate + D-Erythrose 4-phosphate (R01829, EC 4.1.2.13). Catalysed by fructose-bisphosphate aldolase, class I: 124497314, Ald1.
9) From the product of step 7: D-Erythrose 4-phosphate + D-Fructose 6-phosphate <=> Sedoheptulose 7-phosphate + D-Glyceraldehyde 3-phosphate. Reaction R08575 (Taldo), as in step 7 of module M00004.
10) From the product of step 8: Sedoheptulose 1,7-bisphosphate => Sedoheptulose 7-phosphate. Reaction R01845.
11) Sedoheptulose 7-phosphate + D-Glyceraldehyde 3-phosphate <=> D-Ribose 5-phosphate + D-Xylulose 5-phosphate. Reaction R01641 (124489817), as in step 6 of module M00004.
12) D-Ribose 5-phosphate <=> D-Ribulose 5-phosphate. Reaction R01056 (Rpi), as in step 5 of module M00004.
13) From the product of step 11: D-Xylulose 5-phosphate <=> D-Ribulose 5-phosphate. Reaction R01529 (Rpe), as in step 4 of module M00004.
14) D-Ribulose 5-phosphate => D-Ribulose 1,5-bisphosphate. Reaction R01523.

[Citrate cycle (TCA cycle, Krebs cycle) (module M00009, partly present)]
1) Acetyl-CoA + Oxaloacetate <=> Citrate. Reaction R00351 (kdn), as in step 1 of module M00010.
2) Citrate => Isocitrate. Reaction R01325 (124490703, mAcon1), as in step 2 of module M00010. Then: Reaction R01900 (124490703, mAcon1), as in step 2 of module M00010. Alternatively: Reaction R01324 (124490703, mAcon1), as in step 2 of module M00010.
3) Isocitrate => 2-Oxoglutarate. Reaction R01899 (Idh), as in step 3 of module M00010. Then: Reaction R00268 (Idh), as in step 3 of module M00010. Alternatively: Reaction R00267 (Idh), as in step 3 of module M00010. Alternatively: Reaction R00709 (Idh3a, Idh3g, Idh3b), as in step 3 of module M00010.
4) 2-Oxoglutarate + Enzyme N6-(lipoyl)lysine => [Dihydrolipoyllysine-residue succinyltransferase] S-succinyldihydrolipoyllysine. 2-Oxoglutarate + Thiamin diphosphate <=> 3-Carboxy-1-hydroxypropyl-ThPP + CO2 (R00621, EC 1.2.4.2). Catalysed by 2-oxoglutarate dehydrogenase E1 component: Ogdh (124496930). Then: 3-Carboxy-1-hydroxypropyl-ThPP + Enzyme N6-(lipoyl)lysine <=> [Dihydrolipoyllysine-residue succinyltransferase] S-succinyldihydrolipoyllysine + Thiamin diphosphate (R03316, EC 1.2.4.2). Catalysed by 2-oxoglutarate dehydrogenase E1 component: Ogdh. Alternatively: 2-Oxoglutarate + Enzyme N6-(lipoyl)lysine <=> [Dihydrolipoyllysine-residue succinyltransferase] S-succinyldihydrolipoyllysine + CO2 (R01700, EC 1.2.4.2). Catalysed by 2-oxoglutarate dehydrogenase E1 component: Ogdh.
5) [Dihydrolipoyllysine-residue succinyltransferase] S-succinyldihydrolipoyllysine => Succinyl-CoA + Enzyme N6-(dihydrolipoyl)lysine. Succinyl-CoA + Enzyme N6-(dihydrolipoyl)lysine <=> CoA + [Dihydrolipoyllysine-residue succinyltransferase] S-succinyldihydrolipoyllysine (R02570, EC 2.3.1.61). Catalysed by 2-oxoglutarate dehydrogenase E2 component (dihydrolipoamide succinyltransferase): 124491371.
6) Enzyme N6-(dihydrolipoyl)lysine => Enzyme N6-(lipoyl)lysine. Enzyme N6-(dihydrolipoyl)lysine + NAD+ <=> Enzyme N6-(lipoyl)lysine + NADH + H+ (R07618, EC 1.8.1.4). Catalysed by dihydrolipoyl dehydrogenase: 124494237.
7) Succinyl-CoA <=> Succinate. GTP + Succinate + CoA <=> GDP + Orthophosphate + Succinyl-CoA (R00432, EC 6.2.1.4). Catalysed by succinyl-CoA synthetase alpha subunit: Scsalpha1 (124490018); succinyl-CoA synthetase beta subunit: ScsbetaA (124490165), 124494088. Alternatively: ITP + Succinate + CoA <=> IDP + Orthophosphate + Succinyl-CoA (R00727, EC 6.2.1.4). Catalysed by succinyl-CoA synthetase alpha subunit: Scsalpha1; succinyl-CoA synthetase beta subunit: ScsbetaA, 124494088.
8) Succinate <=> Fumarate. Quinone + Succinate <=> Hydroquinone + Fumarate (R02164, EC 1.3.5.1). Catalysed by succinate dehydrogenase (ubiquinone) flavoprotein subunit: SdhA (124495007); succinate dehydrogenase (ubiquinone) iron-sulfur subunit: SdhB (124495785); succinate dehydrogenase (ubiquinone) cytochrome b560 subunit: 124499019.
9) Fumarate <=> (S)-Malate. (S)-Malate <=> Fumarate + H2O (R01082, EC 4.2.1.2). Catalysed by fumarate hydratase, class II: 124499881.
10) (S)-Malate <=> Oxaloacetate. (S)-Malate + NAD+ <=> Oxaloacetate + NADH + H+ (R00342, EC 1.1.1.37). Catalysed by malate dehydrogenase: Mdh1 (124498009); malate dehydrogenase: Mdh2 (124496931).

[Photorespiration (module M00532, partly present)]
1) D-Ribulose 1,5-bisphosphate => 2-Phosphoglycolate + 3-Phospho-D-glycerate. Reaction R03140.
2) 2-Phosphoglycolate => Glycolate. Reaction R01334.
3) Glycolate + Oxygen <=> Glyoxylate + Hydrogen peroxide (R00475, EC 1.1.3.15). Catalysed by (S)-2-hydroxy-acid oxidase: Hao (124493237).
4) Hydrogen peroxide => Oxygen. 2 Hydrogen peroxide <=> Oxygen + 2 H2O (R00009, EC 1.11.1.6). Catalysed by catalase: Cat (124494074), 124500209, 124500503.
5) From the product of step 3: Glyoxylate + L-Glutamate => 2-Oxoglutarate + Glycine. Glycine + 2-Oxoglutarate <=> Glyoxylate + L-Glutamate (R00372, EC 2.6.1.44). Catalysed by alanine-glyoxylate transaminase / (R)-3-amino-2-methylpropionate-pyruvate transaminase: 124500037; alanine-glyoxylate transaminase / serine-glyoxylate transaminase / serine-pyruvate transaminase: Agxt (124493924).
  Alternative to step 5: Glyoxylate => Glycine. L-Alanine + Glyoxylate <=> Pyruvate + Glycine (R00369, EC 2.6.1.44). Catalysed by alanine-glyoxylate transaminase / (R)-3-amino-2-methylpropionate-pyruvate transaminase: 124500037; alanine-glyoxylate transaminase / serine-glyoxylate transaminase / serine-pyruvate transaminase: Agxt.
6) Glycine => L-Serine. 5,10-Methylenetetrahydrofolate + Glycine + H2O <=> Tetrahydrofolate + L-Serine (R00945, EC 2.1.2.1). Catalysed by glycine hydroxymethyltransferase: Shmt (124492848).
7) L-Serine + Glyoxylate <=> Hydroxypyruvate + Glycine (R00588, EC 2.6.1.45). Catalysed by alanine-glyoxylate transaminase / serine-glyoxylate transaminase / serine-pyruvate transaminase: Agxt.
8) Hydroxypyruvate => D-Glycerate. Reaction R01388 or R01392.
9) D-Glycerate => 3-Phospho-D-glycerate. Reaction R01514.
10) From the product of step 7: Glycine => Ammonia. Reaction R01221 (124499857, 124494237, 124498619, ppl), as in step 4 of module M00621.

[Malonate semialdehyde pathway, propanoyl-CoA => acetyl-CoA (module M00013, partly present)]
1) Propanoyl-CoA => Propenoyl-CoA. Propanoyl-CoA + Oxygen <=> Propenoyl-CoA + Hydrogen peroxide (R12356, EC 1.3.3.6). Catalysed by acyl-CoA oxidase: 124499604.
2) Propenoyl-CoA => 3-Hydroxypropionyl-CoA. 3-Hydroxypropionyl-CoA <=> Propenoyl-CoA + H2O (R03045, EC 4.2.1.17). Catalysed by enoyl-CoA hydratase: Echs1 (124495807).
3) 3-Hydroxypropionyl-CoA => 3-Hydroxypropanoate. 3-Hydroxypropanoate + CoA <=> 3-Hydroxypropionyl-CoA + H2O (R03158, EC 3.1.2.4). Catalysed by 3-hydroxyisobutyryl-CoA hydrolase: Hibch (124495602).
4) 3-Hydroxypropanoate => 3-Oxopropanoate. Reaction R01608.
5) 3-Oxopropanoate => Acetyl-CoA. 3-Oxopropanoate + CoA + NAD+ <=> Acetyl-CoA + CO2 + NADH + H+ (R00705, EC 1.2.1.18, 1.2.1.27). Catalysed by malonate-semialdehyde dehydrogenase (acetylating) / methylmalonate-semialdehyde dehydrogenase: 124498064. Alternatively: 3-Oxopropanoate + CoA + NADP+ <=> Acetyl-CoA + CO2 + NADPH + H+ (R00706, EC 1.2.1.18). Catalysed by malonate-semialdehyde dehydrogenase (acetylating) / methylmalonate-semialdehyde dehydrogenase: 124498064.

[Further reactions]
  Crotonoyl-CoA <=> (S)-3-Hydroxybutanoyl-CoA. (S)-3-Hydroxybutanoyl-CoA <=> Crotonoyl-CoA + H2O (R03026, EC 4.2.1.17). Catalysed by enoyl-CoA hydratase: Echs1.
  Acetoacetyl-CoA <=> Acetyl-CoA. 2 Acetyl-CoA <=> CoA + Acetoacetyl-CoA (R00238, EC 2.3.1.9). Catalysed by acetyl-CoA C-acetyltransferase: 124494720, 124495540, 124496590.
  (2S)-Ethylmalonyl-CoA <=> (2R)-Ethylmalonyl-CoA (R09979, EC 5.1.99.1). Catalysed by methylmalonyl-CoA/ethylmalonyl-CoA epimerase: 124494428.
  Pyruvate => Oxaloacetate. ATP + Pyruvate + HCO3- <=> ADP + Orthophosphate + Oxaloacetate (R00344, EC 6.4.1.1). Catalysed by pyruvate carboxylase: PCB (124499520).
  D-Glycerate => 2-Phospho-D-glycerate. D-Glycerate + ATP <=> 2-Phospho-D-glycerate + ADP (R08572, EC 2.7.1.165). Catalysed by glycerate 2-kinase: 124491834.
  Oxaloacetate <=> L-Aspartate. L-Aspartate + 2-Oxoglutarate <=> Oxaloacetate + L-Glutamate (R00355, EC 2.6.1.1). Catalysed by aspartate aminotransferase, cytoplasmic: Got1 (124490003); aspartate aminotransferase, mitochondrial: 124492234, Got2 (124498155).
  Pyruvate <=> L-Alanine. L-Alanine + 2-Oxoglutarate <=> Pyruvate + L-Glutamate (R00258, EC 2.6.1.2). Catalysed by alanine transaminase: 124491074, 124498937.
  Acetate => Acetyl-CoA. ATP + Acetate + CoA <=> AMP + Diphosphate + Acetyl-CoA (R00235, EC 6.2.1.1). Catalysed by acetyl-CoA synthetase: AcCoAS (124493483), 124498661, 124498672.
  Glycerone => Glycerone phosphate. ATP + Glycerone <=> ADP + Glycerone phosphate (R01011, EC 2.7.1.29). Catalysed by triose/dihydroxyacetone kinase / FAD-AMP lyase (cyclizing): 124497272.
  (S)-Malate <=> Pyruvate + CO2. (S)-Malate + NADP+ <=> Pyruvate + CO2 + NADPH + H+ (R00216, EC 1.1.1.40). Catalysed by malate dehydrogenase (oxaloacetate-decarboxylating)(NADP+): 124499234, 124499422.
  D-Ribose 5-phosphate <=> 5-Phospho-alpha-D-ribose 1-diphosphate. ATP + D-Ribose 5-phosphate <=> AMP + 5-Phospho-alpha-D-ribose 1-diphosphate (R01049, EC 2.7.6.1). Catalysed by ribose-phosphate pyrophosphokinase: Prps (124493288).
  2-Oxoglutarate <=> L-Glutamate. L-Glutamate + NADP+ + H2O <=> 2-Oxoglutarate + Ammonia + NADPH + H+ (R00248, EC 1.4.1.3). Catalysed by glutamate dehydrogenase (NAD(P)+): Gdh (124499808).
  Pyruvate => Acetyl-CoA. Pyruvate + CoA + NAD+ <=> Acetyl-CoA + CO2 + NADH + H+ (R00209, EC 1.2.1.104). Catalysed by pyruvate dehydrogenase E1 component subunit alpha: 124490885, 124493782; pyruvate dehydrogenase E1 component subunit beta: Pdhb (124499893); dihydrolipoyl dehydrogenase: 124494237; pyruvate dehydrogenase E2 component (dihydrolipoyllysine-residue acetyltransferase): muc (124492132).
  Butanoyl-CoA => Crotonoyl-CoA. Butanoyl-CoA + FAD <=> FADH2 + Crotonoyl-CoA (R01175, EC 1.3.3.6). Catalysed by acyl-CoA oxidase: 124499604.
  2-Oxoglutarate => Succinyl-CoA. 2-Oxoglutarate + CoA + NAD+ <=> Succinyl-CoA + CO2 + NADH + H+ (R08549, EC 1.2.1.105). Catalysed by 2-oxoglutarate dehydrogenase E1 component: Ogdh; dihydrolipoyl dehydrogenase: 124494237; 2-oxoglutarate dehydrogenase E2 component (dihydrolipoamide succinyltransferase): 124491371.
  alpha-D-Glucose 6-phosphate <=> beta-D-Fructose 6-phosphate (R02740, EC 5.3.1.9). Catalysed by glucose-6-phosphate isomerase: Pgi.
  L-Serine => Ammonia + Pyruvate. L-Serine <=> Pyruvate + Ammonia (R00220, EC 4.3.1.17, 4.3.1.19). Catalysed by L-serine/L-threonine ammonia-lyase: 124494479, 124494480, 124497073.
  D-Gluconic acid => 6-Phospho-D-gluconate. ATP + D-Gluconic acid <=> ADP + 6-Phospho-D-gluconate (R01737, EC 2.7.1.12). Catalysed by gluconokinase: 124499628.
  Formaldehyde => Formate. S-Formylglutathione + H2O <=> Formate + Glutathione (R00527, EC 3.1.2.12). Catalysed by S-formylglutathione hydrolase: 124491380.
  Formaldehyde => Formate. S-(Hydroxymethyl)glutathione + NAD+ <=> S-Formylglutathione + NADH + H+ (R06983, EC 1.1.1.284). Catalysed by S-(hydroxymethyl)glutathione dehydrogenase / alcohol dehydrogenase: Fdh (124489777), 124498502.
  D-Glucono-1,5-lactone => D-Gluconic acid. D-Glucono-1,5-lactone + H2O <=> D-Gluconic acid (R01519, EC 3.1.1.17). Catalysed by gluconolactonase: 124493627, 124498176.

[Modules complete in this genome]
  Serine biosynthesis, glycerate-3P => serine (M00020)
  Citrate cycle, first carbon oxidation, oxaloacetate => 2-oxoglutarate (M00010)
  Glycolysis, core module involving three-carbon compounds (M00002)
  Pentose phosphate pathway (Pentose phosphate cycle) (M00004)
  PRPP biosynthesis, ribose-5P => PRPP (M00005)
  Pentose phosphate pathway, oxidative phase, glucose-6P => ribulose-5P (M00006)
  Glycolysis (Embden-Meyerhof pathway), glucose => pyruvate (M00001)
  Pentose phosphate pathway, non-oxidative phase, fructose-6P => ribose-5P (M00007)
  Propanoyl-CoA metabolism, propanoyl-CoA => succinyl-CoA (M00741)
  Glycine cleavage system (M00621)
  Pyruvate oxidation, pyruvate => acetyl-CoA (M00307)
